Ether lipid metabolism - Escherichia coli O104:H4 2009EL-2071 (EAEC)
KEGG pathway eso00565
Organism: Escherichia coli O104:H4 2009EL-2071 (EAEC) (Prokaryotes > Bacteria > Enterobacteria > Escherichia)
Derived from the reference map by orthology, which does not show that the pathway is active here.
Class: Metabolism > Lipid metabolism

## Reactions
* O-1-Alk-1-enyl-2-acyl-sn-glycero-3-phosphoethanolamine => 1-(1-Alkenyl)-sn-glycero-3-phosphoethanolamine. O-1-Alk-1-enyl-2-acyl-sn-glycero-3-phosphoethanolamine + H2O <=> 1-(1-Alkenyl)-sn-glycero-3-phosphoethanolamine + Carboxylate (R07379, EC 3.1.1.4). Catalysed by phospholipase A1/A2: O3O_00585.
* 1-Radyl-2-acyl-sn-glycero-3-phosphocholine => 1-Organyl-2-lyso-sn-glycero-3-phosphocholine. 1-Radyl-2-acyl-sn-glycero-3-phosphocholine + H2O <=> 1-Organyl-2-lyso-sn-glycero-3-phosphocholine + Carboxylate (R07387, EC 3.1.1.4). Catalysed by phospholipase A1/A2: O3O_00585.
